Cardiolipin Biosynthesis CL(10:0/14:1(11Z)/18:1(11Z)/22:0) (SMP0003598, PW004396)

Organism: Saccharomyces cerevisiae
Category: Metabolite Pathway / Metabolic

Description
The biosynthesis of cardiolipin (CL) begins in the endoplasmic reticulum. Glycerone phosphate interacts with an NADPH resulting in the release of NADP and glycerol 3-phosphate. Glycerol 3-phosphate reacts with glycerol-3-phosphate O-acyltransferase resulting in the release of 1-acyl-sn-glycerol 3-phosphate (lysophosphatidic acid or LysoPA). The resulting compound reacts with an acyl-CoA via lysophosphatidate acyltransferase, resulting in the release of a phosphatidic acid (PA or 1,2-diacyl-sn-glycerol 3-phosphate). Phosphatidic acid is transported to the mitochondrial outer membrane. Once in, it gets transported into the mitochondrial inner membrane. The phosphatidic acid reacts with cytidine triphosphate through a phosphatidate cytidyltransferase resulting in the release of a CDP-diacylglycerol (CDP-DG). The resulting compound reacts with a glycerol 3-phosphate through a CDP-diacylglycerol-glycerol-3-phosphate 3-phosphatidyltransferase resulting in the release of cytidine monophosphate and phosphatidylglycerophosphate (PGP). PGP reacts with phosphatidylglycerophosphatase GEP4 resulting in the release of phosphatidylglycerol (PG). PG reacts with a CDP-DG through a cardiolipin synthase resulting in the release of CL and cytidine monophosphate. Cardiolipin remodelling begins with the removal of an acyl chain to form 1-monolysocardiolipin (1-MLCL) via the lipase Cld1p. This is followed by the enzyme Taz1p transferring an acyl chain from a phospholipid (e.g. phosphatidylcholine) to reform cardiolipin.

Proteins
Glycerol-3-phosphate O-acyltransferase 2 (GPT2, P36148); Glycerol-3-phosphate O-acyltransferase 1 (SCT1, P32784); acyl-CoA:lyso-phospholipid acyltransferase (ALE1, Q08548); Probable 1-acyl-sn-glycerol-3-phosphate acyltransferase (SLC1, P33333); Lipase 4 (TGL4, P36165); Lysophosphatidic acid:oleoyl-CoA acyltransferase 1 (LOA1, Q06508); Lipase 5 (TGL5, Q12043); CDP-diacylglycerol--glycerol-3-phosphate 3-phosphatidyltransferase (PGS1, P25578); Phosphatidate cytidylyltransferase, mitochondrial (TAM41, P53230); Phosphatidylglycerophosphatase GEP4, mitochondrial (GEP4, P38812); Protein UPS1, mitochondrial (UPS1, Q05776); Mitochondrial distribution and morphology protein 34 (MDM34, P53083); Phosphatidate cytidylyltransferase (CDS1, P38221); Mitochondrial distribution and morphology protein 35 (MDM35, O60200); Maintenance of mitochondrial morphology protein 1 (MMM1, P41800); Mitochondrial distribution and morphology protein 10 (MDM10, P18409); Mitochondrial distribution and morphology protein 12 (MDM12, Q92328); Cardiolipin synthase (CMP-forming) (CRD1, Q07560); lipase Cldp1 (CENPK1137D_3078, N1P9W4); transacylase Taz1p (CENPK1137D_1833, N1NWI7)

Metabolites
(2E)-Hexadecenoyl-CoA; 1-MLCL(0:0/16:0/16:0/16:0); 1-palmitoylglycerol 3-phosphate; 2-MLCL(16:0/16:0/16:0/0:0); CDP-DG(10:0/14:1(11Z)); CDP-DG(18:1(11Z)/22:0); CL(10:0/14:1(11Z)/18:1(11Z)/22:0); Coenzyme A; Cytidine monophosphate; Cytidine triphosphate; Glycerol 3-phosphate; Glycerone phosphate; Hydrogen Ion; NADP; NADPH; PA(10:0/14:1(11Z)); PG(16:0/16:0); PGP(16:0/16:0); Palmityl-CoA; Phosphate; Pyrophosphate; Water

Steps
1. Hydrogen Ion + Glycerone phosphate + NADPH => NADP + Glycerol 3-phosphate
2. (2E)-Hexadecenoyl-CoA + Glycerol 3-phosphate => Coenzyme A + 1-palmitoylglycerol 3-phosphate; catalysed by Glycerol-3-phosphate O-acyltransferase (GPT2, SCT1)
3. Palmityl-CoA + 1-palmitoylglycerol 3-phosphate => Coenzyme A + PA(10:0/14:1(11Z)); catalysed by oleoyl-CoA: lysophosphatidate acyltransferase (LOA1, ALE1, TGL4, SLC1, TGL5)
4. Transport: PA(10:0/14:1(11Z)) [Endoplasmic Reticulum] => PA(10:0/14:1(11Z)) [Mitochondrial Outer Membrane]; transporter: ERMES COMPLEX (MMM1, MDM12, MDM10, MDM34)
5. Transport: PA(10:0/14:1(11Z)) [Mitochondrial Outer Membrane] => PA(10:0/14:1(11Z)) [Inner Membrane]; transporter: Ups1/Mdm35p heterodimer (UPS1, MDM35)
6. Cytidine triphosphate + Hydrogen Ion + PA(10:0/14:1(11Z)) => CDP-DG(10:0/14:1(11Z)) + Pyrophosphate; catalysed by Phosphatidate cytidylyltransferase (CDS1, TAM41); EC 2.7.7.41
7. CDP-DG(10:0/14:1(11Z)) + Glycerol 3-phosphate => Cytidine monophosphate + PGP(16:0/16:0) + Hydrogen Ion; catalysed by CDP-diacylglycerol--glycerol-3-phosphate 3-phosphatidyltransferase (PGS1); EC 2.7.8.5
8. Water + PGP(16:0/16:0) => PG(16:0/16:0) + Phosphate; catalysed by Phosphatidylglycerophosphatase GEP4, mitochondrial (GEP4); EC 3.1.3.27
9. PG(16:0/16:0) + CDP-DG(18:1(11Z)/22:0) => Cytidine monophosphate + Hydrogen Ion + CL(10:0/14:1(11Z)/18:1(11Z)/22:0); catalysed by Cardiolipin synthase (CMP-forming) (CRD1); EC 2.7.8.41
10. CL(10:0/14:1(11Z)/18:1(11Z)/22:0) => CL(10:0/14:1(11Z)/18:1(11Z)/22:0) (the change is not specified)
11. CL(10:0/14:1(11Z)/18:1(11Z)/22:0) => 1-MLCL(0:0/16:0/16:0/16:0); catalysed by lipase Cldp1 (CENPK1137D_3078)
12. 1-MLCL(0:0/16:0/16:0/16:0) => 2-MLCL(16:0/16:0/16:0/0:0)
13. 2-MLCL(16:0/16:0/16:0/0:0) => 2-MLCL(16:0/16:0/16:0/0:0) (the change is not specified)
14. 2-MLCL(16:0/16:0/16:0/0:0) => CL(10:0/14:1(11Z)/18:1(11Z)/22:0); catalysed by transacylase Taz1p (CENPK1137D_1833)

References
PMID 8196651, PMID 7961476, PMID 15210723, PMID 7476212, PMID 8789261, PMID 9169874, PMID 11544256, PMID 8196765, PMID 24374639, PMID 7608137, PMID 1332308, PMID 8972579, PMID 8203164